P3_C10 (Mvgnu/glyclact): Riboflavin metabolism
Organism: an organism or community that the file does not name
3 reactions and 4 genes.
The model file names no subsystems; reactions are grouped by the subsystem or pathway that their identifiers have in BiGG, VMH, KEGG or MetaCyc, so a group may be only a fragment of its pathway.

1. Acid phosphatase (FMN), EC 3.1.3.102, 3.1.3.2
   FMN C17H19N4O9P + H2O → Phosphate + Riboflavin C17H20N4O6  (cytosol)
   Genes: DEICAJGL_02870

2. GTP cyclohydrolase II
   GTP + 3 H2O → 2 5 Diamino 6 hydroxy 4 5 phosphoribosylamino pyrimidine + Formate + 2 H+ + Diphosphate  (cytosol)
   Genes: DEICAJGL_03629 or DEICAJGL_03811

3. Diaminohydroxyphosphoribosylaminopyrimidine deaminase
   2 5 Diamino 6 hydroxy 4 5 phosphoribosylamino pyrimidine + H2O + H+ → 5-Amino-6-(5'-phosphoribosylamino)uracil + Ammonium  (cytosol)
   Genes: DEICAJGL_03809